Reactions with no subsystem in an organism or community that the file does not name (part 16 of 23)
Subsystem of HMR_ecModel (SysBioChalmers/EnzymeConstrained_humanModels), a genome-scale metabolic model of an organism or community that the file does not name. It holds 7571 reactions and 3280 genes.

- 2-hydroxy-17beta-estradiol-4-S-glutathione → pmet_HMR_2106_REV in the cytosol. (reversible) (arm), no gene assigned.
- 2-hydroxy-17beta-estradiol-4-S-glutathione → pmet_HMR_2107_REV in the mitochondria. (reversible) (arm), no gene assigned.
- 2-hydroxy-17beta-estradiol-4-S-glutathione → pmet_HMR_2108_REV in the endoplasmic reticulum. (reversible) (arm), no gene assigned.
- 2-hydroxy-17beta-estradiol-4-S-glutathione → pmet_HMR_2109_REV in the peroxisome. (reversible) (arm), no gene assigned.
- 2-hydroxy-17beta-estradiol-1-S-glutathione → pmet_HMR_2110_REV in the cytosol. (reversible) (arm), no gene assigned.
- 2-hydroxy-17beta-estradiol-1-S-glutathione → pmet_HMR_2111_REV in the mitochondria. (reversible) (arm), no gene assigned.
- 2-hydroxy-17beta-estradiol-1-S-glutathione → pmet_HMR_2112_REV in the endoplasmic reticulum. (reversible) (arm), no gene assigned.
- 2-hydroxy-17beta-estradiol-1-S-glutathione → pmet_HMR_2113_REV in the peroxisome. (reversible) (arm), no gene assigned.
- fatty acid-LD-SM pool + sphinganine → pmet_HMR_0753_REV in the cytosol. (reversible) (arm), no gene assigned.
- glycerol + NADP+ → pmet_HMR_0453_REV in the cytosol. (reversible) (arm), no gene assigned.
- CTP + phosphatidate-LD-PI pool → pmet_HMR_0607_REV in the cytosol. (reversible) (arm), no gene assigned.
- GDP-L-fucose + type I B glycolipid → pmet_HMR_0873_REV in the cytosol. (reversible) (arm), no gene assigned.
- [protein]-L-serine + dolichyl-phosphate-D-mannose → pmet_HMR_8378_REV in the cytosol. (reversible) (arm), no gene assigned.
- prostaglandin E2 → pmet_HMR_1321_REV in the cytosol. (reversible) (arm), no gene assigned.
- 2-arachidonoylglycerol + Pi → pmet_HMR_1352_REV in the cytosol. (reversible) (arm), no gene assigned.
- S-(PGJ2)-glutathione → pmet_HMR_1367_REV in the cytosol. (reversible) (arm), no gene assigned.
- S-(PGA2)-glutathione → pmet_HMR_1370_REV in the cytosol. (reversible) (arm), no gene assigned.
- S-(9-deoxy-delta9,12-PGD2)-glutathione → pmet_HMR_1379_REV in the cytosol. (reversible) (arm), no gene assigned.
- S-(9-deoxy-delta12-PGD2)-glutathione → pmet_HMR_1384_REV in the cytosol. (reversible) (arm), no gene assigned.
- H2O + prostaglandin H1 → pmet_HMR_1393_REV in the endoplasmic reticulum. (reversible) (arm), no gene assigned.
- prostaglandin H1 → pmet_HMR_1394_REV in the cytosol. (reversible) (arm), no gene assigned.
- prostaglandin E1 → pmet_HMR_1395_REV in the cytosol. (reversible) (arm), no gene assigned.
- S-(PGA1)-glutathione → pmet_HMR_1398_REV in the cytosol. (reversible) (arm), no gene assigned.
- 2-acetyl-1-alkyl-sn-glycero-3-phosphocholine + CMP → pmet_HMR_7610_REV in the cytosol. (reversible) (arm), no gene assigned.
- 3alpha,7alpha,12alpha-trihydroxy-5beta-cholestanate → pmet_HMR_1619_REV in the endoplasmic reticulum. (reversible) (arm), no gene assigned.
- 3alpha,7alpha,12alpha-trihydroxy-5beta-cholestanate → pmet_HMR_1620_REV in the mitochondria. (reversible) (arm), no gene assigned.
- 5beta-cholestane-3alpha,7alpha,26-triol + NAD+ → pmet_HMR_1684_REV in the cytosol. (reversible) (arm), no gene assigned.
- 3alpha,7alpha-dihydroxy-5beta-cholestanate + H+ + NADH → pmet_HMR_1692_REV in the cytosol. (reversible) (arm), no gene assigned.
- 3alpha,7alpha-dihydroxy-5beta-cholestanate → pmet_HMR_1694_REV in the mitochondria. (reversible) (arm), no gene assigned.
- ATP + chenodiol + CoA → pmet_HMR_1726_REV in the cytosol. (reversible) (arm), no gene assigned.
- ATP + chenodiol + CoA → pmet_HMR_1727_REV in the endoplasmic reticulum. (reversible) (arm), no gene assigned.
- 5beta-cholestane-3alpha,7alpha,12alpha,27-tetraol + H2O + NADP+ → pmet_HMR_1802_REV in the mitochondria. (reversible) (arm), no gene assigned.
- 5beta-cholestane-3alpha,7alpha,12alpha,24s,25-pentol + NADP+ → pmet_HMR_1813_REV in the endoplasmic reticulum. (reversible) (arm), no gene assigned.
- AMP + deoxycholoyl-CoA + PPi → pmet_HMR_1832_REV in the cytosol. (reversible) (arm), no gene assigned.
- AMP + deoxycholoyl-CoA + PPi → pmet_HMR_1833_REV in the endoplasmic reticulum. (reversible) (arm), no gene assigned.
- ATP + cholate + CoA → pmet_HMR_1848_REV in the endoplasmic reticulum. (reversible) (arm), no gene assigned.
- 2 ferrocytochrome B5 + NAD+ → pmet_HMR_3992_REV in the cytosol. (reversible) (arm), no gene assigned.
- deamido-NAD + PPi → pmet_HMR_4257_REV in the cytosol. (reversible) (arm), no gene assigned.
- cysteamine + pantothenate → pmet_HMR_4717_REV in the cytosol. (reversible) (arm), no gene assigned.
- ATP + N-pantothenoylcysteine → pmet_HMR_4730_REV in the cytosol. (reversible) (arm), no gene assigned.
- ATP + N-pantothenoylcysteine → pmet_HMR_4731_REV in the mitochondria. (reversible) (arm), no gene assigned.
- NAD+ + THF → pmet_HMR_4332_REV in the cytosol. (reversible) (arm), no gene assigned.
- NADP+ + THF → pmet_HMR_4333_REV in the cytosol. (reversible) (arm), no gene assigned.
- NADP+ + THF → pmet_HMR_4335_REV in the mitochondria. (reversible) (arm), no gene assigned.
- 5,10-methylene-THF + NAD+ → pmet_HMR_4440_REV in the mitochondria. (reversible) (arm), no gene assigned.
- 5,10-methenyl-THF + H2O → pmet_HMR_4505_REV in the mitochondria. (reversible) (arm), no gene assigned.
- dihydrofolate + NAD+ → pmet_HMR_4654_REV in the cytosol. (reversible) (arm), no gene assigned.
- dihydrofolate + NADP+ → pmet_HMR_4655_REV in the cytosol. (reversible) (arm), no gene assigned.
- H2O + O2-4a-cyclic-tetrahydrobiopterin → pmet_HMR_4539_REV in the cytosol. (reversible) (arm), no gene assigned.
- H2O + O2-4a-cyclic-tetrahydrobiopterin → pmet_HMR_4540_REV in the nucleus. (reversible) (arm), no gene assigned.
- quinonoid dihydrobiopterin → pmet_HMR_4541_REV in the cytosol. (reversible) (arm), no gene assigned.
- quinonoid dihydrobiopterin → pmet_HMR_4542_REV in the nucleus. (reversible) (arm), no gene assigned.
- H2O + quinonoid dihydrobiopterin → pmet_HMR_4543_REV in the cytosol. (reversible) (arm), no gene assigned.
- H2O + quinonoid dihydrobiopterin → pmet_HMR_4544_REV in the nucleus. (reversible) (arm), no gene assigned.
- 11-cis-retinol + NAD+ → pmet_HMR_6638_REV in the cytosol. (reversible) (arm), no gene assigned.
- 9-cis-retinol + NAD+ → pmet_HMR_6644_REV in the cytosol. (reversible) (arm), no gene assigned.
- 9-cis-retinoate + H+ + NADH → pmet_HMR_6652_REV in the endoplasmic reticulum. (reversible) (arm), no gene assigned.
- 4-oxo-9-cis-retinoyl-beta-glucuronide + UDP → pmet_HMR_6668_REV in the cytosol. (reversible) (arm), no gene assigned.
- 9-cis-4-oxo-13,14-dihydro-retinoate + NADP+ → pmet_HMR_6670_REV in the cytosol. (reversible) (arm), no gene assigned.
- 11-cis-retinyl-palmitate + CoA → pmet_HMR_6671_REV in the cytosol. (reversible) (arm), no gene assigned.
- H+ + NADH + retinoate → pmet_HMR_6674_REV in the endoplasmic reticulum. (reversible) (arm), no gene assigned.
- 13-cis-retinoate + H+ + NADH → pmet_HMR_6675_REV in the cytosol. (reversible) (arm), no gene assigned.
- 13-cis-retinoate + H+ + NADH → pmet_HMR_6676_REV in the endoplasmic reticulum. (reversible) (arm), no gene assigned.
- 11-cis-retinol + NADP+ → pmet_HMR_8709_REV in the cytosol. (reversible) (arm), no gene assigned.
- hydroxide + melatonin → pmet_HMR_4548_REV in the cytosol. (reversible) (arm), no gene assigned.
- 6-hydroxymelatonin + sulfite → pmet_HMR_4549_REV in the cytosol. (reversible) (arm), no gene assigned.
- 5-hydroxytryptophol + NADP+ → pmet_HMR_4561_REV in the cytosol. (reversible) (arm), no gene assigned.
- cob(I)alamin + triphosphate → pmet_HMR_8615_REV in the mitochondria. (reversible) (arm), no gene assigned.
- cobamide-coenzyme + triphosphate → pmet_HMR_8616_REV in the mitochondria. (reversible) (arm), no gene assigned.
- calcidiol + H+ + NADPH + O2 → pmet_HMR_2130_REV in the mitochondria. (reversible) (arm), no gene assigned.
- gamma-carboxyethyl-hydroxychroman + glucuronate → pmet_HMR_6492_REV in the cytosol. (reversible) (arm), no gene assigned.
- benzo[a]pyrene-4,5-oxide + GSH → pmet_HMR_6995_REV in the cytosol. (reversible) (arm), no gene assigned.
- aflatoxin M1-8,9-epoxide + H2O + NADP+ → pmet_HMR_7019_REV in the cytosol. (reversible) (arm), no gene assigned.
- bromobenzene-2,3-oxide + H2O + NADP+ → pmet_HMR_7048_REV in the cytosol. (reversible) (arm), no gene assigned.
- chloride + H2O2 → pmet_HMR_6535_REV in the cytosol. (reversible) (arm), no gene assigned.
- H2O + nitryl-chloride → pmet_HMR_6536_REV in the cytosol. (reversible) (arm), no gene assigned.
- carbonate → pmet_HMR_5406_REV in the cytosol. (reversible) (arm), no gene assigned.
- carbonate → pmet_HMR_8751_REV in the mitochondria. (reversible) (arm), no gene assigned.
- ADP + fructoselysine-3-phosphate → pmet_HMR_9466_REV in the cytosol. (reversible) (arm), no gene assigned.
- ATP + fructoseglycine → pmet_HMR_9467_REV in the cytosol. (reversible) (arm), no gene assigned.
- (ADP-D-ribosyl)n-acceptor + H+ + nicotinamide → pmet_HMR_9487_REV in the cytosol. (reversible) (arm), no gene assigned.
- peptidylproline-(omega=180) → pmet_HMR_9492_REV in the cytosol. (reversible) (arm), no gene assigned.
- glycylpeptide + myristoyl-CoA → pmet_HMR_9512_REV in the cytosol. (reversible) (arm), no gene assigned.
- queuine + tRNA-guanine → pmet_HMR_9518_REV in the cytosol. (reversible) (arm), no gene assigned.
- SAM + tRNA-guanine → pmet_HMR_9519_REV in the cytosol. (reversible) (arm), no gene assigned.
- NAD+ + reduced vitamin K → pmet_HMR_9538_REV in the cytosol. (reversible) (arm), no gene assigned.
- ATP + RNA-3-terminal-phosphate → pmet_HMR_9546_REV in the cytosol. (reversible) (arm), no gene assigned.
- butyrate → pmet_HMR_0155_REV in the cytosol. (reversible) (arm), no gene assigned.
- valeric acid → pmet_HMR_0164_REV in the cytosol. (reversible) (arm), no gene assigned.
- hexanoic acid → pmet_HMR_0167_REV in the cytosol. (reversible) (arm), no gene assigned.
- heptylic acid → pmet_HMR_0170_REV in the cytosol. (reversible) (arm), no gene assigned.
- octanoic acid → pmet_HMR_0173_REV in the cytosol. (reversible) (arm), no gene assigned.
- nonanoic acid → pmet_HMR_0176_REV in the cytosol. (reversible) (arm), no gene assigned.
- decanoic acid → pmet_HMR_0179_REV in the cytosol. (reversible) (arm), no gene assigned.
- undecylic acid → pmet_HMR_0183_REV in the cytosol. (reversible) (arm), no gene assigned.
- FAD → pmet_HMR_6512_REV in the extracellular. (reversible) (arm), no gene assigned.
- UTP → pmet_HMR_7796_REV in the nucleus. (reversible) (arm), no gene assigned.
- TAG-LD pool → pmet_HMR_0664_REV in the endoplasmic reticulum. (reversible) (arm), no gene assigned.
- ceramide pool → pmet_HMR_0730_REV in the endoplasmic reticulum. (reversible) (arm), no gene assigned.
- glucose-6-phosphate → pmet_HMR_4856_REV in the endoplasmic reticulum. (reversible) (arm), no gene assigned.
- → prot_A0AVT1 in the extracellular. prot_A0AVT1_exchange, encoded by UBA6 [unknown_1].
- → prot_A1KZ92 in the extracellular. prot_A1KZ92_exchange, encoded by PXDNL.
- 0.000925926 prot_A1KZ92 + pmet_HMR_6603 → alloxan + urea in the extracellular. (No4), no gene assigned.
- alloxan + urea → pmet_HMR_6603_REV in the extracellular. (reversible) (arm), no gene assigned.
- 1.32749e-08 prot_P30041 + pmet_HMR_6603_REV → H2O2 + urate in the extracellular. (reversible) (No1), no gene assigned.
- H2O2 + urate → pmet_HMR_6603 in the extracellular. (arm), no gene assigned.
- 2.90259e-07 prot_P30041 + pmet_HMR_6603 → alloxan + urea in the extracellular. (No1), no gene assigned.
- 0.000925926 prot_P11678 + pmet_HMR_6603 → alloxan + urea in the extracellular. (No2), no gene assigned.
- 0.000925926 prot_Q92626 + pmet_HMR_6603 → alloxan + urea in the extracellular. (No3), no gene assigned.
- 0.000925926 prot_P22079 + pmet_HMR_6603 → alloxan + urea in the extracellular. (No5), no gene assigned.
- 2.04248e-05 prot_P11678 + pmet_HMR_6603_REV → H2O2 + urate in the extracellular. (reversible) (No2), no gene assigned.
- 2.04248e-05 prot_Q92626 + pmet_HMR_6603_REV → H2O2 + urate in the extracellular. (reversible) (No3), no gene assigned.
- 2.04248e-05 prot_A1KZ92 + pmet_HMR_6603_REV → H2O2 + urate in the extracellular. (reversible) (No4), no gene assigned.
- 2.04248e-05 prot_P22079 + pmet_HMR_6603_REV → H2O2 + urate in the extracellular. (reversible) (No5), no gene assigned.
- → prot_A1L167 in the extracellular. prot_A1L167_exchange, encoded by UBE2QL1.
- → prot_A1L3X0 in the extracellular. prot_A1L3X0_exchange, encoded by ELOVL7.
- → prot_A1Z1Q3 in the extracellular. prot_A1Z1Q3_exchange, encoded by MACROD2.
- → prot_A2A3K4 in the extracellular. prot_A2A3K4_exchange, encoded by PTPDC1.
- → prot_A2PYH4 in the extracellular. prot_A2PYH4_exchange, encoded by HFM1.
- → prot_A2RTX5 in the extracellular. prot_A2RTX5_exchange, encoded by TARSL2.
- → prot_A2RU49 in the extracellular. prot_A2RU49_exchange, encoded by HYKK.
- → prot_A4D256 in the extracellular. prot_A4D256_exchange, encoded by CDC14C [unknown_2].
- → prot_A5YM72 in the extracellular. prot_A5YM72_exchange, encoded by CARNS1.
- → prot_A6NDG6 in the extracellular. prot_A6NDG6_exchange, encoded by PGP.
- → prot_A6NFH5 in the extracellular. prot_A6NFH5_exchange, encoded by FABP12.
- → prot_A6NG13 in the extracellular. prot_A6NG13_exchange, encoded by MGAT4D.
- → prot_A6NHQ2 in the extracellular. prot_A6NHQ2_exchange, encoded by FBLL1 [unknown_3].
- → prot_A6NJ78 in the extracellular. prot_A6NJ78_exchange, encoded by METTL15.
- → prot_A6NK58 in the extracellular. prot_A6NK58_exchange, encoded by LIPT2.
- → prot_A6NKP2 in the extracellular. prot_A6NKP2_exchange, encoded by SDR42E2 [unknown_4].
- → prot_A6NNE9 in the extracellular. prot_A6NNE9_exchange, encoded by MARCH11.
- → prot_A8MQ27 in the extracellular. prot_A8MQ27_exchange, encoded by NEURL1B.
- → prot_A8MUK1 in the extracellular. prot_A8MUK1_exchange, encoded by USP17L5.
- → prot_A8MUP2 in the extracellular. prot_A8MUP2_exchange, encoded by METTL12.
- → prot_B0YJ81 in the extracellular. prot_B0YJ81_exchange, encoded by HACD1.
- → prot_B3EWF7 in the extracellular. prot_B3EWF7_exchange, encoded by EPM2A [unknown_5].
- → prot_C9J202 in the extracellular. prot_C9J202_exchange, encoded by ALG1L2.
- → prot_C9JRZ8 in the extracellular. prot_C9JRZ8_exchange, encoded by AKR1B15.
- → prot_D6RA61 in the extracellular. prot_D6RA61_exchange, encoded by USP17L22.
- → prot_O00116 in the extracellular. prot_O00116_exchange, encoded by AGPS.
- → prot_O00141 in the extracellular. prot_O00141_exchange, encoded by SGK1.
- → prot_O00142 in the extracellular. prot_O00142_exchange, encoded by TK2 [unknown_6].
- → prot_O00148 in the extracellular. prot_O00148_exchange, encoded by DDX39A.
- → prot_O00154 in the extracellular. prot_O00154_exchange, encoded by ACOT7.
- → prot_O00167 in the extracellular. prot_O00167_exchange, encoded by EYA2.
- → prot_O00204 in the extracellular. prot_O00204_exchange, encoded by SULT2B1.
- → prot_O00217 in the extracellular. prot_O00217_exchange, encoded by NDUFS8.
- → prot_O00219 in the extracellular. prot_O00219_exchange, encoded by HAS3.
- → prot_O00237 in the extracellular. prot_O00237_exchange, encoded by RNF103.
- → prot_O00238 in the extracellular. prot_O00238_exchange, encoded by BMPR1B.
- → prot_O00258 in the extracellular. prot_O00258_exchange, encoded by WRB.
- → prot_O00308 in the extracellular. prot_O00308_exchange, encoded by WWP2 [unknown_7].
- → prot_O00311 in the extracellular. prot_O00311_exchange, encoded by CDC7.
- → prot_O00329 in the extracellular. prot_O00329_exchange, encoded by PIK3CD.
- → prot_O00330 in the extracellular. prot_O00330_exchange, encoded by PDHX.
- → prot_O00338 in the extracellular. prot_O00338_exchange, encoded by SULT1C2.
- → prot_O00400 in the extracellular. prot_O00400_exchange, encoded by SLC33A1.
- → prot_O00408 in the extracellular. prot_O00408_exchange, encoded by PDE2A [unknown_8].
- → prot_O00411 in the extracellular. prot_O00411_exchange, encoded by POLRMT [unknown_9].
- → prot_O00429 in the extracellular. prot_O00429_exchange, encoded by DNM1L [unknown_10].
- → prot_O00442 in the extracellular. prot_O00442_exchange, encoded by RTCA.
- → prot_O00443 in the extracellular. prot_O00443_exchange, encoded by PIK3C2A [unknown_11].
- → prot_O00444 in the extracellular. prot_O00444_exchange, encoded by PLK4.
- → prot_O00459 in the extracellular. prot_O00459_exchange, encoded by PIK3R2.
- → prot_O00462 in the extracellular. prot_O00462_exchange, encoded by MANBA.
- → prot_O00469 in the extracellular. prot_O00469_exchange, encoded by PLOD2.
- → prot_O00483 in the extracellular. prot_O00483_exchange, encoded by NDUFA4 [unknown_12].
- → prot_O00506 in the extracellular. prot_O00506_exchange, encoded by STK25 [unknown_13].
- → prot_O00507 in the extracellular. prot_O00507_exchange, encoded by USP9Y.
- → prot_O00571 in the extracellular. prot_O00571_exchange, encoded by DDX3X.
- → prot_O00743 in the extracellular. prot_O00743_exchange, encoded by PPP6C [unknown_14].
- → prot_O00746 in the extracellular. prot_O00746_exchange, encoded by NME4.
- → prot_O00750 in the extracellular. prot_O00750_exchange, encoded by PIK3C2B [unknown_15].
- → prot_O00754 in the extracellular. prot_O00754_exchange, encoded by MAN2B1.
- → prot_O00762 in the extracellular. prot_O00762_exchange, encoded by UBE2C [unknown_16].
- → prot_O00763 in the extracellular. prot_O00763_exchange, encoded by ACACB.
- → prot_O00764 in the extracellular. prot_O00764_exchange, encoded by PDXK [unknown_17].
- → prot_O00767 in the extracellular. prot_O00767_exchange, encoded by SCD.
- → prot_O14494 in the extracellular. prot_O14494_exchange, encoded by PLPP1 [unknown_18].
- H2O + sphingosine-1-phosphate + 7.84683e-07 prot_O14494 → Pi + sphingosine in the extracellular. (No1), no gene assigned.
- → prot_O14495 in the extracellular. prot_O14495_exchange, encoded by PLPP3.
- → prot_O14521 in the extracellular. prot_O14521_exchange, encoded by SDHD [unknown_19].
- → prot_O14522 in the extracellular. prot_O14522_exchange, encoded by PTPRT.
- → prot_O14548 in the extracellular. prot_O14548_exchange, encoded by COX7A2L [unknown_20].
- → prot_O14556 in the extracellular. prot_O14556_exchange, encoded by GAPDHS [unknown_21].
- → prot_O14561 in the extracellular. prot_O14561_exchange, encoded by NDUFAB1.
- → prot_O14578 in the extracellular. prot_O14578_exchange, encoded by CIT.
- → prot_O14595 in the extracellular. prot_O14595_exchange, encoded by CTDSP2 [unknown_22].
- → prot_O14638 in the extracellular. prot_O14638_exchange, encoded by ENPP3.
- → prot_O14646 in the extracellular. prot_O14646_exchange, encoded by CHD1 [unknown_23].
- → prot_O14647 in the extracellular. prot_O14647_exchange, encoded by CHD2.
- → prot_O14684 in the extracellular. prot_O14684_exchange, encoded by PTGES.
- → prot_O14686 in the extracellular. prot_O14686_exchange, encoded by KMT2D [unknown_24].
- → prot_O14717 in the extracellular. prot_O14717_exchange, encoded by TRDMT1 [unknown_25].
- → prot_O14730 in the extracellular. prot_O14730_exchange, encoded by RIOK3 [unknown_26].
- → prot_O14732 in the extracellular. prot_O14732_exchange, encoded by IMPA2.
- → prot_O14733 in the extracellular. prot_O14733_exchange, encoded by MAP2K7.
- → prot_O14734 in the extracellular. prot_O14734_exchange, encoded by ACOT8.
- → prot_O14735 in the extracellular. prot_O14735_exchange, encoded by CDIPT [unknown_27].
- → prot_O14744 in the extracellular. prot_O14744_exchange, encoded by PRMT5.
- → prot_O14756 in the extracellular. prot_O14756_exchange, encoded by HSD17B6 [unknown_28].
- → prot_O14757 in the extracellular. prot_O14757_exchange, encoded by CHEK1 [unknown_29].
- → prot_O14772 in the extracellular. prot_O14772_exchange, encoded by FPGT [unknown_30].
- → prot_O14792 in the extracellular. prot_O14792_exchange, encoded by HS3ST1 [unknown_31].
- → prot_O14802 in the extracellular. prot_O14802_exchange, encoded by POLR3A.
- → prot_O14829 in the extracellular. prot_O14829_exchange, encoded by PPEF1 [unknown_32].
- → prot_O14830 in the extracellular. prot_O14830_exchange, encoded by PPEF2.
- → prot_O14832 in the extracellular. prot_O14832_exchange, encoded by PHYH.
- → prot_O14841 in the extracellular. prot_O14841_exchange, encoded by OPLAH.
- → prot_O14874 in the extracellular. prot_O14874_exchange, encoded by BCKDK [unknown_33].
- → prot_O14880 in the extracellular. prot_O14880_exchange, encoded by MGST3 [unknown_34].
- → prot_O14920 in the extracellular. prot_O14920_exchange, encoded by IKBKB.
- → prot_O14929 in the extracellular. prot_O14929_exchange, encoded by HAT1.
- → prot_O14933 in the extracellular. prot_O14933_exchange, encoded by UBE2L6.
- → prot_O14936 in the extracellular. prot_O14936_exchange, encoded by CASK.
- → prot_O14939 in the extracellular. prot_O14939_exchange, encoded by PLD2.
- → prot_O14949 in the extracellular. prot_O14949_exchange, encoded by UQCRQ.
- → prot_O14957 in the extracellular. prot_O14957_exchange, encoded by UQCR11.
- → prot_O14965 in the extracellular. prot_O14965_exchange, encoded by AURKA.
- → prot_O14975 in the extracellular. prot_O14975_exchange, encoded by SLC27A2.
- → prot_O14976 in the extracellular. prot_O14976_exchange, encoded by GAK.
- → prot_O14983 in the extracellular. prot_O14983_exchange, encoded by ATP2A1 [unknown_35].
- → prot_O14986 in the extracellular. prot_O14986_exchange, encoded by PIP5K1B [unknown_36].
- → prot_O15021 in the extracellular. prot_O15021_exchange, encoded by MAST4.
- → prot_O15047 in the extracellular. prot_O15047_exchange, encoded by SETD1A.
- → prot_O15056 in the extracellular. prot_O15056_exchange, encoded by SYNJ2 [unknown_37].
- → prot_O15066 in the extracellular. prot_O15066_exchange, encoded by KIF3B.
- → prot_O15067 in the extracellular. prot_O15067_exchange, encoded by PFAS [unknown_38].
- → prot_O15075 in the extracellular. prot_O15075_exchange, encoded by DCLK1.
- → prot_O15111 in the extracellular. prot_O15111_exchange, encoded by CHUK.
- → prot_O15120 in the extracellular. prot_O15120_exchange, encoded by AGPAT2 [unknown_39].
- → prot_O15121 in the extracellular. prot_O15121_exchange, encoded by DEGS1 [unknown_40].
- → prot_O15146 in the extracellular. prot_O15146_exchange, encoded by MUSK.
- → prot_O15160 in the extracellular. prot_O15160_exchange, encoded by POLR1C.
- → prot_O15194 in the extracellular. prot_O15194_exchange, encoded by CTDSPL.
- → prot_O15197 in the extracellular. prot_O15197_exchange, encoded by EPHB6 [unknown_41].
- → prot_O15217 in the extracellular. prot_O15217_exchange, encoded by GSTA4 [unknown_42].
- → prot_O15228 in the extracellular. prot_O15228_exchange, encoded by GNPAT.
- → prot_O15229 in the extracellular. prot_O15229_exchange, encoded by KMO [unknown_43].
- → prot_O15239 in the extracellular. prot_O15239_exchange, encoded by NDUFA1 [unknown_44].
- → prot_O15254 in the extracellular. prot_O15254_exchange, encoded by ACOX3.
- → prot_O15264 in the extracellular. prot_O15264_exchange, encoded by MAPK13 [unknown_45].
- → prot_O15269 in the extracellular. prot_O15269_exchange, encoded by SPTLC1 [unknown_46].
- → prot_O15270 in the extracellular. prot_O15270_exchange, encoded by SPTLC2 [unknown_47].
- → prot_O15294 in the extracellular. prot_O15294_exchange, encoded by OGT.
- → prot_O15296 in the extracellular. prot_O15296_exchange, encoded by ALOX15B.
- → prot_O15297 in the extracellular. prot_O15297_exchange, encoded by PPM1D [unknown_48].
- → prot_O15305 in the extracellular. prot_O15305_exchange, encoded by PMM2 [unknown_49].
- → prot_O15318 in the extracellular. prot_O15318_exchange, encoded by POLR3G [unknown_50].
- → prot_O15327 in the extracellular. prot_O15327_exchange, encoded by INPP4B.
- → prot_O15342 in the extracellular. prot_O15342_exchange, encoded by ATP6V0E1.
- → prot_O15344 in the extracellular. prot_O15344_exchange, encoded by MID1 [unknown_51].
- → prot_O15355 in the extracellular. prot_O15355_exchange, encoded by PPM1G [unknown_52].
- → prot_O15357 in the extracellular. prot_O15357_exchange, encoded by INPPL1.
- → prot_O15379 in the extracellular. prot_O15379_exchange, encoded by HDAC3.
- → prot_O15382 in the extracellular. prot_O15382_exchange, encoded by BCAT2.
- → prot_O15460 in the extracellular. prot_O15460_exchange, encoded by P4HA2 [unknown_53].
- → prot_O15466 in the extracellular. prot_O15466_exchange, encoded by ST8SIA5.
- → prot_O15488 in the extracellular. prot_O15488_exchange, encoded by GYG2.
- → prot_O15496 in the extracellular. prot_O15496_exchange, encoded by PLA2G10.
- → prot_O15498 in the extracellular. prot_O15498_exchange, encoded by YKT6 [unknown_54].
- → prot_O15504 in the extracellular. prot_O15504_exchange, encoded by NUPL2.
- → prot_O15514 in the extracellular. prot_O15514_exchange, encoded by POLR2D [unknown_55].
- → prot_O15516 in the extracellular. prot_O15516_exchange, encoded by CLOCK [unknown_56].
- → prot_O15523 in the extracellular. prot_O15523_exchange, encoded by DDX3Y [unknown_57].
- → prot_O15528 in the extracellular. prot_O15528_exchange, encoded by CYP27B1.
- → prot_O15530 in the extracellular. prot_O15530_exchange, encoded by PDPK1.
- → prot_O15540 in the extracellular. prot_O15540_exchange, encoded by FABP7.
- → prot_O43143 in the extracellular. prot_O43143_exchange, encoded by DHX15.
- → prot_O43148 in the extracellular. prot_O43148_exchange, encoded by RNMT.
- → prot_O43159 in the extracellular. prot_O43159_exchange, encoded by RRP8.
- → prot_O43164 in the extracellular. prot_O43164_exchange, encoded by PJA2.
- → prot_O43172 in the extracellular. prot_O43172_exchange, encoded by PRPF4.
- → prot_O43174 in the extracellular. prot_O43174_exchange, encoded by CYP26A1.
- → prot_O43175 in the extracellular. prot_O43175_exchange, encoded by PHGDH.
- → prot_O43181 in the extracellular. prot_O43181_exchange, encoded by NDUFS4 [unknown_58].
- → prot_O43187 in the extracellular. prot_O43187_exchange, encoded by IRAK2.
- → prot_O43252 in the extracellular. prot_O43252_exchange, encoded by PAPSS1.
- → prot_O43255 in the extracellular. prot_O43255_exchange, encoded by SIAH2.
- → prot_O43272 in the extracellular. prot_O43272_exchange, encoded by PRODH.
- → prot_O43280 in the extracellular. prot_O43280_exchange, encoded by TREH.
- → prot_O43283 in the extracellular. prot_O43283_exchange, encoded by MAP3K13.
- → prot_O43286 in the extracellular. prot_O43286_exchange, encoded by B4GALT5.
- → prot_O43292 in the extracellular. prot_O43292_exchange, encoded by GPAA1.
- → prot_O43293 in the extracellular. prot_O43293_exchange, encoded by DAPK3 [unknown_59].
- → prot_O43306 in the extracellular. prot_O43306_exchange, encoded by ADCY6.
- → prot_O43314 in the extracellular. prot_O43314_exchange, encoded by PPIP5K2.
- → prot_O43318 in the extracellular. prot_O43318_exchange, encoded by MAP3K7.
- → prot_O43353 in the extracellular. prot_O43353_exchange, encoded by RIPK2 [unknown_60].
- → prot_O43426 in the extracellular. prot_O43426_exchange, encoded by SYNJ1 [unknown_61].
- → prot_O43447 in the extracellular. prot_O43447_exchange, encoded by PPIH [unknown_62].
- → prot_O43451 in the extracellular. prot_O43451_exchange, encoded by MGAM.
- 8 H2O + starch structure 1 + 3.47222e-06 prot_O43451 → 8 glucose + starch structure 2 in the extracellular. (No1), no gene assigned.
- H2O + starch structure 2 + 2.02758e-06 prot_P14410 → glucose + maltose in the extracellular. (No1), no gene assigned.
- → prot_O43463 in the extracellular. prot_O43463_exchange, encoded by SUV39H1.
- → prot_O43488 in the extracellular. prot_O43488_exchange, encoded by AKR7A2 [unknown_63].
- → prot_O43505 in the extracellular. prot_O43505_exchange, encoded by B4GAT1 [unknown_64].
- → prot_O43520 in the extracellular. prot_O43520_exchange, encoded by ATP8B1.
- → prot_O43529 in the extracellular. prot_O43529_exchange, encoded by CHST10.
- → prot_O43548 in the extracellular. prot_O43548_exchange, encoded by TGM5 [unknown_65].
- → prot_O43567 in the extracellular. prot_O43567_exchange, encoded by RNF13.
- → prot_O43570 in the extracellular. prot_O43570_exchange, encoded by CA12.
- → prot_O43612 in the extracellular. prot_O43612_exchange, encoded by HCRT.
- → prot_O43674 in the extracellular. prot_O43674_exchange, encoded by NDUFB5.
- → prot_O43676 in the extracellular. prot_O43676_exchange, encoded by NDUFB3 [unknown_66].
- → prot_O43677 in the extracellular. prot_O43677_exchange, encoded by NDUFC1.
- → prot_O43678 in the extracellular. prot_O43678_exchange, encoded by NDUFA2.
- → prot_O43683 in the extracellular. prot_O43683_exchange, encoded by BUB1.
- → prot_O43688 in the extracellular. prot_O43688_exchange, encoded by PLPP2.
- → prot_O43704 in the extracellular. prot_O43704_exchange, encoded by SULT1B1.
- → prot_O43708 in the extracellular. prot_O43708_exchange, encoded by GSTZ1 [unknown_67].
- → prot_O43709 in the extracellular. prot_O43709_exchange, encoded by BUD23.
- → prot_O43741 in the extracellular. prot_O43741_exchange, encoded by PRKAB2.
- → prot_O43747 in the extracellular. prot_O43747_exchange, encoded by AP1G1 [unknown_68].
- → prot_O43766 in the extracellular. prot_O43766_exchange, encoded by LIAS [unknown_69].
- [protein]-N6-(octanoyl)lysine [cytosol] + 2 H+ [cytosol] + 2 PAPS [cytosol] + 2 SAM [cytosol] + 1.213e-06 prot_O43766 [extracellular] → [protein]-N6-(lipoyl)lysine [cytosol] + 2 5-deoxyadenosine [cytosol] + 2 methionine [cytosol] + 2 PAP [cytosol]. (No1), no gene assigned.
- H2O + PAP → pmet_HMR_4084 in the cytosol. (arm), no gene assigned.
- [protein]-tyrosine-O-sulfate + PAP → pmet_HMR_7619_REV in the cytosol. (reversible) (arm), no gene assigned.
- → prot_O43776 in the extracellular. prot_O43776_exchange, encoded by NARS.
- → prot_O43781 in the extracellular. prot_O43781_exchange, encoded by DYRK3.
- → prot_O43822 in the extracellular. prot_O43822_exchange, encoded by C21orf2.
- → prot_O43825 in the extracellular. prot_O43825_exchange, encoded by B3GALT2.
- → prot_O43826 in the extracellular. prot_O43826_exchange, encoded by SLC37A4 [unknown_70].
- → prot_O43837 in the extracellular. prot_O43837_exchange, encoded by IDH3B.
- → prot_O43861 in the extracellular. prot_O43861_exchange, encoded by ATP9B [unknown_71].
- → prot_O43865 in the extracellular. prot_O43865_exchange, encoded by AHCYL1 [unknown_72].
- → prot_O43909 in the extracellular. prot_O43909_exchange, encoded by EXTL3.
- → prot_O43916 in the extracellular. prot_O43916_exchange, encoded by CHST1.
- → prot_O43920 in the extracellular. prot_O43920_exchange, encoded by NDUFS5 [unknown_73].
- → prot_O43924 in the extracellular. prot_O43924_exchange, encoded by PDE6D [unknown_74].
- → prot_O60218 in the extracellular. prot_O60218_exchange, encoded by AKR1B10.
- → prot_O60229 in the extracellular. prot_O60229_exchange, encoded by KALRN [unknown_75].
- → prot_O60231 in the extracellular. prot_O60231_exchange, encoded by DHX16 [unknown_76].
- → prot_O60240 in the extracellular. prot_O60240_exchange, encoded by PLIN1.
- → prot_O60243 in the extracellular. prot_O60243_exchange, encoded by HS6ST1.
- → prot_O60260 in the extracellular. prot_O60260_exchange, encoded by PRKN [unknown_77].
- → prot_O60266 in the extracellular. prot_O60266_exchange, encoded by ADCY3.
- → prot_O60285 in the extracellular. prot_O60285_exchange, encoded by NUAK1 [unknown_78].
- → prot_O60291 in the extracellular. prot_O60291_exchange, encoded by MGRN1.
- → prot_O60294 in the extracellular. prot_O60294_exchange, encoded by LCMT2.
- → prot_O60307 in the extracellular. prot_O60307_exchange, encoded by MAST3.
- → prot_O60312 in the extracellular. prot_O60312_exchange, encoded by ATP10A.
- → prot_O60331 in the extracellular. prot_O60331_exchange, encoded by PIP5K1C.
- → prot_O60337 in the extracellular. prot_O60337_exchange, encoded by MARCH6.
- → prot_O60344 in the extracellular. prot_O60344_exchange, encoded by ECE2.
- → prot_O60346 in the extracellular. prot_O60346_exchange, encoded by PHLPP1.
- → prot_O60423 in the extracellular. prot_O60423_exchange, encoded by ATP8B3.
- → prot_O60427 in the extracellular. prot_O60427_exchange, encoded by FADS1 [unknown_79].
- → prot_O60476 in the extracellular. prot_O60476_exchange, encoded by MAN1A2.
- → prot_O60488 in the extracellular. prot_O60488_exchange, encoded by ACSL4.
- → prot_O60494 in the extracellular. prot_O60494_exchange, encoded by CUBN.
- → prot_O60502 in the extracellular. prot_O60502_exchange, encoded by MGEA5.
- → prot_O60503 in the extracellular. prot_O60503_exchange, encoded by ADCY9.
- → prot_O60507 in the extracellular. prot_O60507_exchange, encoded by TPST1 [unknown_80].
- → prot_O60512 in the extracellular. prot_O60512_exchange, encoded by B4GALT3 [unknown_81].
- → prot_O60513 in the extracellular. prot_O60513_exchange, encoded by B4GALT4 [unknown_82].
- → prot_O60516 in the extracellular. prot_O60516_exchange, encoded by EIF4EBP3.
- → prot_O60543 in the extracellular. prot_O60543_exchange, encoded by CIDEA [unknown_83].
- → prot_O60547 in the extracellular. prot_O60547_exchange, encoded by GMDS.
- → prot_O60551 in the extracellular. prot_O60551_exchange, encoded by NMT2.
- → prot_O60566 in the extracellular. prot_O60566_exchange, encoded by BUB1B.
- → prot_O60568 in the extracellular. prot_O60568_exchange, encoded by PLOD3 [unknown_84].
- → prot_O60656 in the extracellular. prot_O60656_exchange, encoded by UGT1A9 [unknown_85].
- → prot_O60658 in the extracellular. prot_O60658_exchange, encoded by PDE8A.
- → prot_O60671 in the extracellular. prot_O60671_exchange, encoded by RAD1 [unknown_86].
- → prot_O60673 in the extracellular. prot_O60673_exchange, encoded by REV3L [unknown_87].
- → prot_O60674 in the extracellular. prot_O60674_exchange, encoded by JAK2.
- → prot_O60678 in the extracellular. prot_O60678_exchange, encoded by PRMT3.
- → prot_O60701 in the extracellular. prot_O60701_exchange, encoded by UGDH.
- → prot_O60704 in the extracellular. prot_O60704_exchange, encoded by TPST2 [unknown_88].
- → prot_O60725 in the extracellular. prot_O60725_exchange, encoded by ICMT [unknown_89].
- → prot_O60729 in the extracellular. prot_O60729_exchange, encoded by CDC14B.
- → prot_O60733 in the extracellular. prot_O60733_exchange, encoded by PLA2G6.
- → prot_O60760 in the extracellular. prot_O60760_exchange, encoded by HPGDS.
- → prot_O60762 in the extracellular. prot_O60762_exchange, encoded by DPM1 [unknown_90].
- → prot_O60825 in the extracellular. prot_O60825_exchange, encoded by PFKFB2.
- → prot_O60906 in the extracellular. prot_O60906_exchange, encoded by SMPD2.
- → prot_O60907 in the extracellular. prot_O60907_exchange, encoded by TBL1X [unknown_91].
- → prot_O60909 in the extracellular. prot_O60909_exchange, encoded by B4GALT2.
- → prot_O60911 in the extracellular. prot_O60911_exchange, encoded by CTSV [unknown_92].
- → prot_O60942 in the extracellular. prot_O60942_exchange, encoded by RNGTT [unknown_93].
- → prot_O75038 in the extracellular. prot_O75038_exchange, encoded by PLCH2.
- → prot_O75061 in the extracellular. prot_O75061_exchange, encoded by DNAJC6.
- → prot_O75063 in the extracellular. prot_O75063_exchange, encoded by FAM20B [unknown_94].
- → prot_O75106 in the extracellular. prot_O75106_exchange, encoded by AOC2.
- pmet_HMR_4423 + 2.52525e-06 prot_O75106 → 4-aminobutanal + H2O2 + NH3 in the extracellular. (No3), no gene assigned.
- → prot_O75110 in the extracellular. prot_O75110_exchange, encoded by ATP9A [unknown_95].
- → prot_O75116 in the extracellular. prot_O75116_exchange, encoded by ROCK2 [unknown_96].
- → prot_O75147 in the extracellular. prot_O75147_exchange, encoded by OBSL1.
- → prot_O75150 in the extracellular. prot_O75150_exchange, encoded by RNF40 [unknown_97].
- → prot_O75182 in the extracellular. prot_O75182_exchange, encoded by SIN3B.
- → prot_O75185 in the extracellular. prot_O75185_exchange, encoded by ATP2C2.
- → prot_O75191 in the extracellular. prot_O75191_exchange, encoded by XYLB.
- → prot_O75192 in the extracellular. prot_O75192_exchange, encoded by PEX11A [unknown_98].
- → prot_O75223 in the extracellular. prot_O75223_exchange, encoded by GGCT [unknown_99].
- → prot_O75251 in the extracellular. prot_O75251_exchange, encoded by NDUFS7 [unknown_100].
- → prot_O75306 in the extracellular. prot_O75306_exchange, encoded by NDUFS2.
- → prot_O75310 in the extracellular. prot_O75310_exchange, encoded by UGT2B11.
- → prot_O75317 in the extracellular. prot_O75317_exchange, encoded by USP12.
- → prot_O75319 in the extracellular. prot_O75319_exchange, encoded by DUSP11.
- → prot_O75340 in the extracellular. prot_O75340_exchange, encoded by PDCD6 [unknown_101].
- → prot_O75342 in the extracellular. prot_O75342_exchange, encoded by ALOX12B.
- → prot_O75344 in the extracellular. prot_O75344_exchange, encoded by FKBP6.
- → prot_O75348 in the extracellular. prot_O75348_exchange, encoded by ATP6V1G1 [unknown_102].
- → prot_O75354 in the extracellular. prot_O75354_exchange, encoded by ENTPD6.
- → prot_O75355 in the extracellular. prot_O75355_exchange, encoded by ENTPD3.
- → prot_O75356 in the extracellular. prot_O75356_exchange, encoded by ENTPD5 [unknown_103].
- → prot_O75365 in the extracellular. prot_O75365_exchange, encoded by PTP4A3.
- → prot_O75376 in the extracellular. prot_O75376_exchange, encoded by NCOR1 [unknown_104].
- → prot_O75380 in the extracellular. prot_O75380_exchange, encoded by NDUFS6 [unknown_105].
- → prot_O75385 in the extracellular. prot_O75385_exchange, encoded by ULK1.
- → prot_O75390 in the extracellular. prot_O75390_exchange, encoded by CS [unknown_106].
- → prot_O75414 in the extracellular. prot_O75414_exchange, encoded by NME6.
- → prot_O75417 in the extracellular. prot_O75417_exchange, encoded by POLQ [unknown_107].
- → prot_O75420 in the extracellular. prot_O75420_exchange, encoded by GIGYF1.
- → prot_O75438 in the extracellular. prot_O75438_exchange, encoded by NDUFB1.
- → prot_O75449 in the extracellular. prot_O75449_exchange, encoded by KATNA1 [unknown_108].